KBase model GCF_000024925.1: Fatty acid elongation
Organism: Sanguibacter keddieii DSM 10542
17 reactions and 4 genes.
The model file names no subsystems; reactions are grouped by the subsystem or pathway that their identifiers have in BiGG, VMH, KEGG or MetaCyc, so a group may be only a fragment of its pathway.

reaction | equation | compartment | EC | gene rule | PMID
(S)-3-Hydroxyhexadecanoyl-CoA:NAD+ oxidoreductase | NAD + (S)-3-Hydroxyhexadecanoyl-CoA <-> NADH + H+ + 3-Oxopalmitoyl-CoA | cytosol | 1.1.1.211, 1.1.1.35 | SKED_RS08015 | -
myristoyl-CoA:acetylCoA C-myristoyltransferase | Acetyl-CoA + Myristoyl-CoA <-> CoA + 3-Oxopalmitoyl-CoA | cytosol | 2.3.1.155, 2.3.1.16 | SKED_RS08020 and SKED_RS17165 | -
Hexanoyl-CoA:acetyl-CoA C-acyltransferase | Acetyl-CoA + Hexanoyl-CoA <-> CoA + 3-Oxooctanoyl-CoA | cytosol | 2.3.1.16 | SKED_RS08020 and SKED_RS17165 | -
(S)-Hydroxyoctanoyl-CoA:NAD+ oxidoreductase | NAD + (S)-Hydroxyoctanoyl-CoA <-> NADH + H+ + 3-Oxooctanoyl-CoA | cytosol | 1.1.1.211, 1.1.1.35 | SKED_RS08015 | -
(S)-Hydroxydecanoyl-CoA hydro-lyase | (S)-Hydroxydecanoyl-CoA <-> H2O + (2E)-Decenoyl-CoA | cytosol | 4.2.1.17, 4.2.1.74 | SKED_RS03970 and SKED_RS08015 | -
(S)-3-Hydroxydodecanoyl-CoA hydro-lyase | (S)-3-Hydroxydodecanoyl-CoA <-> H2O + (2E)-Dodecenoyl-CoA | cytosol | 4.2.1.17, 4.2.1.74 | SKED_RS03970 and SKED_RS08015 | -
(S)-3-Hydroxytetradecanoyl-CoA:NAD+ oxidoreductase | NAD + (S)-3-Hydroxytetradecanoyl-CoA <-> NADH + H+ + 3-Oxotetradecanoyl-CoA | cytosol | 1.1.1.211, 1.1.1.35 | SKED_RS08015 | -
Lauroyl-CoA:acetyl-CoA C-acyltransferase | Acetyl-CoA + Lauroyl-CoA <-> CoA + 3-Oxotetradecanoyl-CoA | cytosol | 2.3.1.16 | SKED_RS08020 and SKED_RS17165 | -
(S)-3-Hydroxyhexadecanoyl-CoA hydro-lyase | (S)-3-Hydroxyhexadecanoyl-CoA <-> H2O + (2E)-Hexadecenoyl-CoA | cytosol | 4.2.1.17, 4.2.1.74 | SKED_RS03970 and SKED_RS08015 | -
(S)-Hydroxydecanoyl-CoA:NAD+ oxidoreductase | NAD + (S)-Hydroxydecanoyl-CoA <-> NADH + H+ + 3-Oxodecanoyl-CoA | cytosol | 1.1.1.211, 1.1.1.35 | SKED_RS08015 | -
Octanoyl-CoA:acetyl-CoA C-acyltransferase | Acetyl-CoA + Octanoyl-CoA <-> CoA + 3-Oxodecanoyl-CoA | cytosol | 2.3.1.16 | SKED_RS08020 and SKED_RS17165 | -
(S)-Hydroxyoctanoyl-CoA hydro-lyase | (S)-Hydroxyoctanoyl-CoA <-> H2O + (2E)-Octenoyl-CoA | cytosol | 4.2.1.17, 4.2.1.74 | SKED_RS03970 and SKED_RS08015 | -
Decanoyl-CoA:acetyl-CoA C-acyltransferase | Acetyl-CoA + Decanoyl-CoA <-> CoA + 3-Oxododecanoyl-CoA | cytosol | 2.3.1.16 | SKED_RS08020 and SKED_RS17165 | -
(S)-3-Hydroxydodecanoyl-CoA:NAD+ oxidoreductase | NAD + (S)-3-Hydroxydodecanoyl-CoA <-> NADH + H+ + 3-Oxododecanoyl-CoA | cytosol | 1.1.1.211, 1.1.1.35 | SKED_RS08015 | -
(S)-Hydroxyhexanoyl-CoA:NAD+ oxidoreductase | NAD + (S)-Hydroxyhexanoyl-CoA <-> NADH + H+ + 3-Oxohexanoyl-CoA | cytosol | 1.1.1.211, 1.1.1.35 | SKED_RS08015 | -
butanoyl-CoA:acetyl-CoA C-butanoyltransferase | Acetyl-CoA + Butyryl-CoA <-> CoA + 3-Oxohexanoyl-CoA | cytosol | 2.3.1.16, 2.3.1.9 | (SKED_RS08020 and SKED_RS17165) or SKED_RS17165 | -
(S)-3-Hydroxytetradecanoyl-CoA hydro-lyase | (S)-3-Hydroxytetradecanoyl-CoA <-> H2O + (2E)-Tetradecenoyl-CoA | cytosol | 4.2.1.17, 4.2.1.74 | SKED_RS03970 and SKED_RS08015 | -

Genes: SKED_RS08015, SKED_RS08020, SKED_RS17165, SKED_RS03970